One subsystem of KBase model GCF_000021865.1, a genome-scale metabolic model of Rhodobacter capsulatus SB 1003: 3 reactions and 2 genes.
The model file names no subsystems; reactions are grouped by the subsystem or pathway that their identifiers have in BiGG, VMH, KEGG or MetaCyc, so a group may be only a fragment of its pathway.

1. 6-Amino-2-oxohexanoate cyclation
   2-Oxo-6-aminocaproate → H2O + H+ + delta1-Piperideine-2-carboxylate  (cytosol)

2. L-Lysine 2,3-aminomutase, EC 5.4.3.2
   L-Lysine ⇌ L-beta-Lysine  (cytosol)
   Genes: RCAP_RS02010

3. L-Pipecolate:oxygen 1,6-oxidoreductase, EC 1.5.3.7
   O2 + L-Pipecolate → H2O2 + H+ + delta1-Piperideine-6-L-carboxylate  (cytosol)
   Genes: RCAP_RS07270

Genes: RCAP_RS02010, RCAP_RS07270

Subsystem: Lysine degradation